Biosynthesis of secondary metabolites - Dactylosporangium roseum (part 1 of 2)
KEGG pathway dros01110
Organism: Dactylosporangium roseum (Prokaryotes > Bacteria > Actinomycetota > Dactylosporangium)
The steps and any description are KEGG's general ones. This genome's genes are matched to them by orthology.
Only part of this genome's gene assignments is listed here.
Class: Pathway map

## Valine/isoleucine biosynthesis, pyruvate => valine / 2-oxobutanoate => isoleucine (module M00019, complete in this genome)
Step 1: Pyruvate <=> (S)-2-Acetolactate. (S)-2-Acetolactate + CO2 <=> 2 Pyruvate (R00226, EC 2.2.1.6). Catalysed by acetolactate synthase I/III small subunit: ilvN (Drose_07670).
Step 2: (S)-2-Acetolactate <=> 3-Hydroxy-3-methyl-2-oxobutanoic acid (R05071, EC 1.1.1.86). Catalysed by ketol-acid reductoisomerase: ilvC (Drose_07675).
Step 3: 3-Hydroxy-3-methyl-2-oxobutanoic acid <=> (R)-2,3-Dihydroxy-3-methylbutanoate. (R)-2,3-Dihydroxy-3-methylbutanoate + NADP+ <=> 3-Hydroxy-3-methyl-2-oxobutanoic acid + NADPH + H+ (R04440, EC 1.1.1.86). Catalysed by ketol-acid reductoisomerase: ilvC.
- Alternative to steps 2-3: (S)-2-Acetolactate => (R)-2,3-Dihydroxy-3-methylbutanoate. (R)-2,3-Dihydroxy-3-methylbutanoate + NADP+ <=> (S)-2-Acetolactate + NADPH + H+ (R04439, EC 1.1.1.86). Catalysed by ketol-acid reductoisomerase: ilvC.
Step 4: (R)-2,3-Dihydroxy-3-methylbutanoate <=> 3-Methyl-2-oxobutanoic acid. (R)-2,3-Dihydroxy-3-methylbutanoate <=> 3-Methyl-2-oxobutanoic acid + H2O (R04441, EC 4.2.1.9). Catalysed by dihydroxy-acid dehydratase: ilvD (Drose_07660).
Step 5: 3-Methyl-2-oxobutanoic acid <=> L-Valine. L-Valine + 2-Oxoglutarate <=> 3-Methyl-2-oxobutanoic acid + L-Glutamate (R01214, EC 2.6.1.42). Catalysed by branched-chain amino acid aminotransferase: Drose_07695, Drose_35315.
Step 6: New starting compound: 2-Oxobutanoate <=> (S)-2-Aceto-2-hydroxybutanoate. Pyruvate + 2-Oxobutanoate <=> (S)-2-Aceto-2-hydroxybutanoate + CO2 (R08648, EC 2.2.1.6). Catalysed by acetolactate synthase I/III small subunit: ilvN.
Step 7: (S)-2-Aceto-2-hydroxybutanoate <=> (R)-3-Hydroxy-3-methyl-2-oxopentanoate (R05069, EC 1.1.1.86). Catalysed by ketol-acid reductoisomerase: ilvC.
Step 8: (R)-3-Hydroxy-3-methyl-2-oxopentanoate <=> (R)-2,3-Dihydroxy-3-methylpentanoate. (R)-2,3-Dihydroxy-3-methylpentanoate + NADP+ <=> (R)-3-Hydroxy-3-methyl-2-oxopentanoate + NADPH + H+ (R05068, EC 1.1.1.86). Catalysed by ketol-acid reductoisomerase: ilvC.
Step 9: (R)-2,3-Dihydroxy-3-methylpentanoate <=> (S)-3-Methyl-2-oxopentanoic acid. (R)-2,3-Dihydroxy-3-methylpentanoate <=> (S)-3-Methyl-2-oxopentanoic acid + H2O (R05070, EC 4.2.1.9). Catalysed by dihydroxy-acid dehydratase: ilvD.
Step 10: (S)-3-Methyl-2-oxopentanoic acid <=> L-Isoleucine. L-Isoleucine + 2-Oxoglutarate <=> (S)-3-Methyl-2-oxopentanoic acid + L-Glutamate (R02199, EC 2.6.1.42). Catalysed by branched-chain amino acid aminotransferase: Drose_07695, Drose_35315.

## C5 isoprenoid biosynthesis, non-mevalonate pathway (module M00096, complete in this genome)
Step 1: D-Glyceraldehyde 3-phosphate + Pyruvate <=> 1-Deoxy-D-xylulose 5-phosphate. Pyruvate + D-Glyceraldehyde 3-phosphate <=> 1-Deoxy-D-xylulose 5-phosphate + CO2 (R05636, EC 2.2.1.7). Catalysed by 1-deoxy-D-xylulose-5-phosphate synthase: dxs (Drose_08930).
Step 2: 1-Deoxy-D-xylulose 5-phosphate <=> 2-C-Methyl-D-erythritol 4-phosphate. 2-C-Methyl-D-erythritol 4-phosphate + NADP+ <=> 1-Deoxy-D-xylulose 5-phosphate + NADPH + H+ (R05688, EC 1.1.1.267). Catalysed by 1-deoxy-D-xylulose-5-phosphate reductoisomerase: dxr (Drose_08205).
Step 3: 2-C-Methyl-D-erythritol 4-phosphate <=> 4-(Cytidine 5'-diphospho)-2-C-methyl-D-erythritol. 2-C-Methyl-D-erythritol 4-phosphate + CTP <=> 4-(Cytidine 5'-diphospho)-2-C-methyl-D-erythritol + Diphosphate (R05633, EC 2.7.7.60). Catalysed by 2-C-methyl-D-erythritol 4-phosphate cytidylyltransferase: Drose_01365.
Step 4: 4-(Cytidine 5'-diphospho)-2-C-methyl-D-erythritol <=> 2-Phospho-4-(cytidine 5'-diphospho)-2-C-methyl-D-erythritol. 4-(Cytidine 5'-diphospho)-2-C-methyl-D-erythritol + ATP <=> 2-Phospho-4-(cytidine 5'-diphospho)-2-C-methyl-D-erythritol + ADP (R05634, EC 2.7.1.148). Catalysed by 4-diphosphocytidyl-2-C-methyl-D-erythritol kinase: Drose_03790.
Step 5: 2-Phospho-4-(cytidine 5'-diphospho)-2-C-methyl-D-erythritol <=> 2-C-Methyl-D-erythritol 2,4-cyclodiphosphate. 2-Phospho-4-(cytidine 5'-diphospho)-2-C-methyl-D-erythritol <=> 2-C-Methyl-D-erythritol 2,4-cyclodiphosphate + CMP (R05637, EC 4.6.1.12). Catalysed by 2-C-methyl-D-erythritol 2,4-cyclodiphosphate synthase: Drose_01375.
Step 6: 2-C-Methyl-D-erythritol 2,4-cyclodiphosphate <=> 1-Hydroxy-2-methyl-2-butenyl 4-diphosphate. 2-C-Methyl-D-erythritol 2,4-cyclodiphosphate + 2 Reduced ferredoxin <=> 1-Hydroxy-2-methyl-2-butenyl 4-diphosphate + H2O + 2 Oxidized ferredoxin (R08689, EC 1.17.7.1). Catalysed by (E)-4-hydroxy-3-methylbut-2-enyl-diphosphate synthase: ispG (Drose_08215). Alternatively: 1-Hydroxy-2-methyl-2-butenyl 4-diphosphate + H2O + Oxidized flavodoxin <=> 2-C-Methyl-D-erythritol 2,4-cyclodiphosphate + Reduced flavodoxin (R10859, EC 1.17.7.3). Catalysed by (E)-4-hydroxy-3-methylbut-2-enyl-diphosphate synthase: ispG.
Step 7: 1-Hydroxy-2-methyl-2-butenyl 4-diphosphate <=> Isopentenyl diphosphate. 1-Hydroxy-2-methyl-2-butenyl 4-diphosphate + 2 Reduced ferredoxin + 2 H+ <=> Isopentenyl diphosphate + 2 Oxidized ferredoxin + H2O (R05884, EC 1.17.7.4). Catalysed by 4-hydroxy-3-methylbut-2-en-1-yl diphosphate reductase: Drose_04835, Drose_12540.
Step 8: Isopentenyl diphosphate <=> Dimethylallyl diphosphate (R01123, EC 5.3.3.2). Catalysed by isopentenyl-diphosphate Delta-isomerase: idi (Drose_37570).

## Histidine biosynthesis, PRPP => histidine (module M00026, complete in this genome)
Step 1: 5-Phospho-alpha-D-ribose 1-diphosphate <=> 1-(5-Phospho-D-ribosyl)-ATP. Reaction R01071.
Step 2: 1-(5-Phospho-D-ribosyl)-ATP <=> Phosphoribosyl-AMP. Reaction R04035.
Step 3: Phosphoribosyl-AMP <=> 5-(5-Phospho-D-ribosylaminoformimino)-1-(5-phosphoribosyl)-imidazole-4-carboxamide. Phosphoribosyl-AMP + H2O <=> 5-(5-Phospho-D-ribosylaminoformimino)-1-(5-phosphoribosyl)-imidazole-4-carboxamide (R04037, EC 3.5.4.19). Catalysed by phosphoribosyl-AMP cyclohydrolase: hisI (Drose_29145).
Step 4: 5-(5-Phospho-D-ribosylaminoformimino)-1-(5-phosphoribosyl)-imidazole-4-carboxamide <=> N-(5'-Phospho-D-1'-ribulosylformimino)-5-amino-1-(5''-phospho-D-ribosyl)-4-imidazolecarboxamide (R04640, EC 5.3.1.16). Catalysed by phosphoribosyl isomerase A: priA (Drose_29220).
Step 5: N-(5'-Phospho-D-1'-ribulosylformimino)-5-amino-1-(5''-phospho-D-ribosyl)-4-imidazolecarboxamide <=> D-erythro-1-(Imidazol-4-yl)glycerol 3-phosphate. N-(5'-Phospho-D-1'-ribulosylformimino)-5-amino-1-(5''-phospho-D-ribosyl)-4-imidazolecarboxamide + L-Glutamine <=> D-erythro-1-(Imidazol-4-yl)glycerol 3-phosphate + 1-(5'-Phosphoribosyl)-5-amino-4-imidazolecarboxamide + L-Glutamate (R04558, EC 4.3.2.10). Catalysed by imidazole glycerol-phosphate synthase subunit HisF: hisF (Drose_29215); imidazole glycerol-phosphate synthase subunit HisH: hisH (Drose_29230).
Step 6: D-erythro-1-(Imidazol-4-yl)glycerol 3-phosphate <=> 3-(Imidazol-4-yl)-2-oxopropyl phosphate. D-erythro-1-(Imidazol-4-yl)glycerol 3-phosphate <=> 3-(Imidazol-4-yl)-2-oxopropyl phosphate + H2O (R03457, EC 4.2.1.19). Catalysed by imidazoleglycerol-phosphate dehydratase: hisB (Drose_29240).
Step 7: 3-(Imidazol-4-yl)-2-oxopropyl phosphate <=> L-Histidinol phosphate. Reaction R03243.
Step 8: L-Histidinol phosphate <=> L-Histidinol. L-Histidinol phosphate + H2O <=> L-Histidinol + Orthophosphate (R03013, EC 3.1.3.15). Catalysed by histidinol-phosphatase (PHP family): Drose_11660; histidinol-phosphatase: hisN (Drose_05180).
Step 9: L-Histidinol <=> L-Histidinal. L-Histidinol + NAD+ <=> L-Histidinal + NADH + H+ (R03012, EC 1.1.1.23). Catalysed by histidinol dehydrogenase: hisD (Drose_29250).
Step 10: L-Histidinal <=> L-Histidine. L-Histidinal + H2O + NAD+ <=> L-Histidine + NADH + H+ (R01163, EC 1.1.1.23). Catalysed by histidinol dehydrogenase: hisD.

## Glyoxylate cycle (module M00012, complete in this genome)
Step 1: Acetyl-CoA + Oxaloacetate <=> Citrate. Citrate + CoA <=> Acetyl-CoA + H2O + Oxaloacetate (R00351, EC 2.3.3.1). Catalysed by citrate synthase: Drose_10650, Drose_30770, Drose_35445.
Step 2: Citrate <=> cis-Aconitate. Citrate <=> cis-Aconitate + H2O (R01325, EC 4.2.1.3). Catalysed by aconitate hydratase A / 2-methylisocitrate dehydratase: Drose_09750, acnA (Drose_24455).
Step 3: cis-Aconitate <=> Isocitrate. Isocitrate <=> cis-Aconitate + H2O (R01900, EC 4.2.1.3). Catalysed by aconitate hydratase A / 2-methylisocitrate dehydratase: Drose_09750, acnA.
Step 4: Isocitrate <=> Glyoxylate. Isocitrate <=> Succinate + Glyoxylate (R00479, EC 4.1.3.1). Catalysed by isocitrate/methylisocitrate lyase: aceA (Drose_21850), aceA (Drose_23960).
Step 5: Acetyl-CoA + Glyoxylate <=> (S)-Malate. (S)-Malate + CoA <=> Acetyl-CoA + H2O + Glyoxylate (R00472, EC 2.3.3.9). Catalysed by malate synthase: aceB (Drose_10900), aceB (Drose_23955), Drose_25510.
Step 6: (S)-Malate <=> Oxaloacetate. (S)-Malate + NAD+ <=> Oxaloacetate + NADH + H+ (R00342, EC 1.1.1.37). Catalysed by malate dehydrogenase: Drose_20345.

## Ornithine-ammonia cycle (module M00978, complete in this genome)
Step 1: Ammonia <=> L-Glutamine. ATP + L-Glutamate + Ammonia <=> ADP + Orthophosphate + L-Glutamine (R00253, EC 6.3.1.2). Catalysed by glutamine synthetase: Drose_06770, Drose_08270, glnA (Drose_30075), glnA (Drose_30090).
Step 2: L-Glutamine <=> Carbamoyl phosphate. 2 ATP + L-Glutamine + HCO3- + H2O <=> 2 ADP + Orthophosphate + L-Glutamate + Carbamoyl phosphate (R00575, EC 6.3.5.5). Catalysed by carbamoyl-phosphate synthase large subunit: carB (Drose_14720), carB (Drose_27695); carbamoyl-phosphate synthase small subunit: carA (Drose_27700).
Step 3: Carbamoyl phosphate <=> L-Citrulline. Carbamoyl phosphate + L-Ornithine <=> Orthophosphate + L-Citrulline (R01398, EC 2.1.3.3). Catalysed by ornithine carbamoyltransferase: argF (Drose_27495).
Step 4: L-Citrulline <=> N-(L-Arginino)succinate. ATP + L-Citrulline + L-Aspartate <=> AMP + Diphosphate + N-(L-Arginino)succinate (R01954, EC 6.3.4.5). Catalysed by argininosuccinate synthase: argG (Drose_21860).
Step 5: N-(L-Arginino)succinate <=> L-Arginine. N-(L-Arginino)succinate <=> Fumarate + L-Arginine (R01086, EC 4.3.2.1). Catalysed by argininosuccinate lyase: argH (Drose_27485).
Step 6: L-Arginine <=> CO2 + Ammonia. L-Arginine + 2 H2O <=> L-Ornithine + CO2 + 2 Ammonia (R13308, EC 3.5.3.27). Catalysed by arginine dihydrolase: Drose_00545, Drose_18595.

## Heme biosynthesis, plants and bacteria, glutamate => heme (module M00121, complete in this genome)
Step 1: L-Glutamate <=> L-Glutamyl-tRNA(Glu). Reaction R05578.
Step 2: L-Glutamyl-tRNA(Glu) <=> (S)-4-Amino-5-oxopentanoate. Reaction R04109.
Step 3: (S)-4-Amino-5-oxopentanoate <=> 5-Aminolevulinate. Reaction R02272.
Step 4: 5-Aminolevulinate <=> Porphobilinogen. 2 5-Aminolevulinate <=> Porphobilinogen + 2 H2O (R00036, EC 4.2.1.24). Catalysed by porphobilinogen synthase: hemB (Drose_03265).
Step 5: Porphobilinogen <=> Hydroxymethylbilane. 4 Porphobilinogen + H2O <=> Hydroxymethylbilane + 4 Ammonia (R00084, EC 2.5.1.61). Catalysed by hydroxymethylbilane synthase: hemC (Drose_03255).
Step 6: Hydroxymethylbilane <=> Uroporphyrinogen III. Hydroxymethylbilane <=> Uroporphyrinogen III + H2O (R03165, EC 4.2.1.75). Catalysed by uroporphyrinogen III methyltransferase / synthase: Drose_03260.
Step 7: Uroporphyrinogen III <=> Coproporphyrinogen III. Uroporphyrinogen III <=> Coproporphyrinogen III + 4 CO2 (R03197, EC 4.1.1.37). Catalysed by uroporphyrinogen decarboxylase: hemE (Drose_08995).
Step 8: Coproporphyrinogen III <=> Protoporphyrinogen IX. Reaction R03220 or R06895.
Step 9: Protoporphyrinogen IX <=> Protoporphyrin. Protoporphyrinogen IX + 3 Oxygen <=> Protoporphyrin + 3 Hydrogen peroxide (R03222, EC 1.3.3.4). Catalysed by protoporphyrinogen/coproporphyrinogen III oxidase: hemG (Drose_09010).
Step 10: Protoporphyrin <=> Heme. Reaction R00310.

## Tryptophan biosynthesis, chorismate => tryptophan (module M00023, complete in this genome)
Step 1: Chorismate <=> Anthranilate. Reaction R00985 or R00986.
Step 2: Anthranilate <=> N-(5-Phospho-D-ribosyl)anthranilate. N-(5-Phospho-D-ribosyl)anthranilate + Diphosphate <=> Anthranilate + 5-Phospho-alpha-D-ribose 1-diphosphate (R01073, EC 2.4.2.18). Catalysed by anthranilate phosphoribosyltransferase: trpD (Drose_29920).
Step 3: N-(5-Phospho-D-ribosyl)anthranilate <=> 1-(2-Carboxyphenylamino)-1-deoxy-D-ribulose 5-phosphate (R03509, EC 5.3.1.24). Catalysed by phosphoribosylanthranilate isomerase: Drose_28365; phosphoribosyl isomerase A: priA.
Step 4: 1-(2-Carboxyphenylamino)-1-deoxy-D-ribulose 5-phosphate <=> Indoleglycerol phosphate. 1-(2-Carboxyphenylamino)-1-deoxy-D-ribulose 5-phosphate <=> Indoleglycerol phosphate + CO2 + H2O (R03508, EC 4.1.1.48). Catalysed by indole-3-glycerol phosphate synthase: trpC (Drose_29120).
Step 5: Indoleglycerol phosphate <=> L-Tryptophan. L-Serine + Indoleglycerol phosphate <=> L-Tryptophan + D-Glyceraldehyde 3-phosphate + H2O (R02722, EC 4.2.1.20). Catalysed by tryptophan synthase beta chain: trpB (Drose_29115), trpB (Drose_33300); tryptophan synthase beta chain: Drose_15900.

## dTDP-L-Rha biosynthesis, Glc-1P => dTDP-L-Rha (module M00793, complete in this genome)
Step 1: D-Glucose 1-phosphate <=> dTDP-glucose. dTTP + D-Glucose 1-phosphate <=> Diphosphate + dTDP-glucose (R02328, EC 2.7.7.24). Catalysed by glucose-1-phosphate thymidylyltransferase: rfbA (Drose_17425).
Step 2: dTDP-glucose <=> dTDP-4-oxo-6-deoxy-D-glucose. dTDP-glucose <=> dTDP-4-oxo-6-deoxy-D-glucose + H2O (R06513, EC 4.2.1.46). Catalysed by dTDP-glucose 4,6-dehydratase: rfbB (Drose_17420), rfbB (Drose_26035), Drose_37755.
Step 3: dTDP-4-oxo-6-deoxy-D-glucose <=> dTDP-4-dehydro-beta-L-rhamnose (R06514, EC 5.1.3.13). Catalysed by dTDP-4-dehydrorhamnose 3,5-epimerase: Drose_17435.
Step 4: dTDP-4-dehydro-beta-L-rhamnose <=> dTDP-L-rhamnose. dTDP-L-rhamnose + NADP+ <=> dTDP-4-dehydro-beta-L-rhamnose + NADPH + H+ (R02777, EC 1.1.1.133). Catalysed by dTDP-4-dehydrorhamnose reductase: rfbD (Drose_17415), Drose_20075.

## C10-C20 isoprenoid biosynthesis, bacteria (module M00364, complete in this genome)
Step 1: Dimethylallyl diphosphate + Isopentenyl diphosphate <=> Geranyl diphosphate. Dimethylallyl diphosphate + Isopentenyl diphosphate <=> Diphosphate + Geranyl diphosphate (R01658, EC 2.5.1.1). Catalysed by geranylgeranyl diphosphate synthase, type I: Drose_12550, Drose_29600, Drose_31005.
Step 2: Geranyl diphosphate + Isopentenyl diphosphate <=> trans,trans-Farnesyl diphosphate. Geranyl diphosphate + Isopentenyl diphosphate <=> Diphosphate + trans,trans-Farnesyl diphosphate (R02003, EC 2.5.1.10). Catalysed by geranylgeranyl diphosphate synthase, type I: Drose_12550, Drose_29600, Drose_31005.
Step 3: trans,trans-Farnesyl diphosphate + Isopentenyl diphosphate <=> Geranylgeranyl diphosphate. trans,trans-Farnesyl diphosphate + Isopentenyl diphosphate <=> Diphosphate + Geranylgeranyl diphosphate (R02061, EC 2.5.1.29). Catalysed by geranylgeranyl diphosphate synthase, type I: Drose_12550, Drose_29600, Drose_31005.

## Leucine biosynthesis, 2-oxoisovalerate => 2-oxoisocaproate (module M00432, complete in this genome)
Step 1: 3-Methyl-2-oxobutanoic acid + Acetyl-CoA <=> alpha-Isopropylmalate. alpha-Isopropylmalate + CoA <=> Acetyl-CoA + 3-Methyl-2-oxobutanoic acid + H2O (R01213, EC 2.3.3.13). Catalysed by 2-isopropylmalate synthase: cimA (Drose_07710), leuA (Drose_35570).
Step 2: alpha-Isopropylmalate <=> (2R,3S)-3-Isopropylmalate. alpha-Isopropylmalate <=> 2-Isopropylmaleate + H2O (R03968, EC 4.2.1.33). Catalysed by 3-isopropylmalate/(R)-2-methylmalate dehydratase large subunit: leuC (Drose_07805); 3-isopropylmalate/(R)-2-methylmalate dehydratase small subunit: leuD (Drose_07810). Then: (2R,3S)-3-Isopropylmalate <=> 2-Isopropylmaleate + H2O (R04001, EC 4.2.1.33). Catalysed by 3-isopropylmalate/(R)-2-methylmalate dehydratase large subunit: leuC; 3-isopropylmalate/(R)-2-methylmalate dehydratase small subunit: leuD.
Step 3: (2R,3S)-3-Isopropylmalate => 4-Methyl-2-oxopentanoate. Reaction R04426 then R01652.

## Siroheme biosynthesis, glutamyl-tRNA => siroheme (module M00846, partly present)
Step 1: L-Glutamyl-tRNA(Glu) <=> (S)-4-Amino-5-oxopentanoate. Reaction R04109.
Step 2: (S)-4-Amino-5-oxopentanoate <=> 5-Aminolevulinate. Reaction R02272.
Step 3: 5-Aminolevulinate <=> Porphobilinogen. Reaction R00036 (hemB), as in step 4 of module M00121.
Step 4: Porphobilinogen <=> Hydroxymethylbilane. Reaction R00084 (hemC), as in step 5 of module M00121.
Step 5: Hydroxymethylbilane <=> Uroporphyrinogen III. Reaction R03165 (Drose_03260), as in step 6 of module M00121.
Step 6: Uroporphyrinogen III <=> Precorrin 2. 2 S-Adenosyl-L-methionine + Uroporphyrinogen III <=> 2 S-Adenosyl-L-homocysteine + Precorrin 2 (R03194, EC 2.1.1.107). Catalysed by uroporphyrin-III C-methyltransferase / precorrin-2 dehydrogenase / sirohydrochlorin ferrochelatase: cobA (Drose_31320); uroporphyrinogen III methyltransferase / synthase: Drose_03260.
Step 7: Precorrin 2 <=> Sirohydrochlorin. Precorrin 2 + NAD+ <=> Sirohydrochlorin + NADH + H+ (R03947, EC 1.3.1.76). Catalysed by uroporphyrin-III C-methyltransferase / precorrin-2 dehydrogenase / sirohydrochlorin ferrochelatase: cobA.
Step 8: Sirohydrochlorin <=> Siroheme. Siroheme + 2 H+ <=> Fe2+ + Sirohydrochlorin (R02864, EC 4.99.1.4). Catalysed by uroporphyrin-III C-methyltransferase / precorrin-2 dehydrogenase / sirohydrochlorin ferrochelatase: cobA.

## Threonine biosynthesis, aspartate => homoserine => threonine (module M00018, partly present)
Step 1: L-Aspartate <=> 4-Phospho-L-aspartate. ATP + L-Aspartate <=> ADP + 4-Phospho-L-aspartate (R00480, EC 2.7.2.4). Catalysed by aspartate kinase: Drose_35560.
Step 2: 4-Phospho-L-aspartate <=> L-Aspartate 4-semialdehyde. L-Aspartate 4-semialdehyde + Orthophosphate + NADP+ <=> 4-Phospho-L-aspartate + NADPH + H+ (R02291, EC 1.2.1.11). Catalysed by aspartate-semialdehyde dehydrogenase: Drose_29870, Drose_35555.
Step 3: L-Aspartate 4-semialdehyde <=> L-Homoserine. L-Homoserine + NAD+ <=> L-Aspartate 4-semialdehyde + NADH + H+ (R01773, EC 1.1.1.3). Catalysed by homoserine dehydrogenase: Drose_07030. Alternatively: L-Homoserine + NADP+ <=> L-Aspartate 4-semialdehyde + NADPH + H+ (R01775, EC 1.1.1.3). Catalysed by homoserine dehydrogenase: Drose_07030.
Step 4: L-Homoserine <=> O-Phospho-L-homoserine. ATP + L-Homoserine <=> ADP + O-Phospho-L-homoserine (R01771, EC 2.7.1.39). Catalysed by homoserine kinase: Drose_07055.
Step 5: O-Phospho-L-homoserine <=> L-Threonine. Reaction R01466.

## Trehalose biosynthesis, D-glucose-1P => trehalose (module M00565, partly present)
Step 1: D-Glucose 1-phosphate <=> ADP-glucose. ATP + D-Glucose 1-phosphate <=> Diphosphate + ADP-glucose (R00948, EC 2.7.7.27). Catalysed by glucose-1-phosphate adenylyltransferase: glgC (Drose_17675).
Step 2: ADP-glucose <=> Amylose. Reaction R02421.
Step 3: Amylose <=> Starch (R02110, EC 2.4.1.18). Catalysed by 1,4-alpha-glucan branching enzyme: glgB (Drose_17655).
Step 4: Starch <=> Maltodextrin. Starch + n H2O <=> (n+1) Maltodextrin (R11261, EC 3.2.1.68). Catalysed by isoamylase: glgX (Drose_17875).
Step 5: Maltodextrin <=> 1-alpha-D-[(1->4)-alpha-D-Glucosyl](n-1)-alpha-D-glucopyranoside (R01824, EC 5.4.99.15). Catalysed by (1->4)-alpha-D-glucan 1-alpha-D-glucosylmutase: treY (Drose_17870).
Step 6: 1-alpha-D-[(1->4)-alpha-D-Glucosyl](n-1)-alpha-D-glucopyranoside <=> alpha,alpha-Trehalose. 1-alpha-D-[(1->4)-alpha-D-Glucosyl](n-1)-alpha-D-glucopyranoside + H2O <=> alpha,alpha-Trehalose + Maltodextrin (R11256, EC 3.2.1.141). Catalysed by maltooligosyltrehalose trehalohydrolase: treZ (Drose_17865).

## Pantothenate biosynthesis, valine/L-aspartate => pantothenate (module M00119, partly present)
Step 1: L-Valine <=> 3-Methyl-2-oxobutanoic acid. Reaction R01214 (Drose_07695, Drose_35315), as in step 5 of module M00019.
Step 2: 3-Methyl-2-oxobutanoic acid <=> 2-Dehydropantoate. 5,10-Methylenetetrahydrofolate + 3-Methyl-2-oxobutanoic acid + H2O <=> Tetrahydrofolate + 2-Dehydropantoate (R01226, EC 2.1.2.11). Catalysed by 3-methyl-2-oxobutanoate hydroxymethyltransferase: panB (Drose_30100).
Step 3: 2-Dehydropantoate <=> (R)-Pantoate. Reaction R02472.
Step 4: New starting compound: L-Aspartate <=> beta-Alanine. Reaction R00489.
Step 5: (R)-Pantoate + beta-Alanine <=> Pantothenate. ATP + (R)-Pantoate + beta-Alanine <=> AMP + Diphosphate + Pantothenate (R02473, EC 6.3.2.1). Catalysed by pantoate--beta-alanine ligase: panC (Drose_01220).

## Ergothioneine biosynthesis, bacteria, histidine => ergothioneine (module M01062, partly present)
Step 1: L-Glutamate + L-Cysteine => gamma-L-Glutamyl-L-cysteine. ATP + L-Glutamate + L-Cysteine <=> ADP + Orthophosphate + gamma-L-Glutamyl-L-cysteine (R00894, EC 6.3.2.2). Catalysed by glutamate---cysteine ligase: Drose_20410, egtA (Drose_22725).
Step 2: New starting compound: L-Histidine => Hercynine. L-Histidine + 3 S-Adenosyl-L-methionine + H+ <=> Hercynine + 3 S-Adenosyl-L-homocysteine (R01169, EC 2.1.1.44). Catalysed by L-histidine Nalpha-methyltransferase: egtD (Drose_22740).
Step 3: gamma-L-Glutamyl-L-cysteine + Hercynine => gamma-L-Glutamyl-S-(hercyn-2-yl)-L-cysteine S-oxide. Hercynine + gamma-L-Glutamyl-L-cysteine + Oxygen <=> gamma-L-Glutamyl-S-(hercyn-2-yl)-L-cysteine S-oxide + H2O (R11013, EC 1.14.99.50). Catalysed by gamma-glutamyl hercynylcysteine S-oxide synthase: egtB (Drose_22730).
Step 4: gamma-L-Glutamyl-S-(hercyn-2-yl)-L-cysteine S-oxide => S-(Hercyn-2-yl)-L-cysteine S-oxide. gamma-L-Glutamyl-S-(hercyn-2-yl)-L-cysteine S-oxide + H2O <=> S-(Hercyn-2-yl)-L-cysteine S-oxide + L-Glutamate (R11021, EC 3.5.1.118). Catalysed by gamma-glutamyl hercynylcysteine S-oxide hydrolase: egtC (Drose_22735).
Step 5: S-(Hercyn-2-yl)-L-cysteine S-oxide => Ergothioneine. Reaction R11023.

## Further reactions
- Malonyl-CoA <=> 3,5,7,9,11,13,15-Heptaoxo-hexadecanoyl-[acp]. 8 Malonyl-CoA + Acyl-carrier protein <=> 3,5,7,9,11,13,15-Heptaoxo-hexadecanoyl-[acp] + 8 CO2 + 8 CoA (R09258, EC 2.3.1.-). Catalysed by minimal PKS ketosynthase (KS/KS alpha): Drose_14695; minimal PKS acyl carrier protein: Drose_14690.
- 3,5,7,9,11,13,15-Heptaoxo-hexadecanoyl-[acp] <=> 7,9,12-Octaketide intermediate 1 (R09259). Catalysed by minimal PKS ketosynthase (KS/KS alpha): Drose_14695; minimal PKS acyl carrier protein: Drose_14690.
- 7,9,12-Octaketide intermediate 1 <=> 7,9,12-Octaketide intermediate 2. 7,9,12-Octaketide intermediate 1 + NADPH + H+ <=> 7,9,12-Octaketide intermediate 2 + NADP+ (R09262, EC 1.1.1.-). Catalysed by ketoreductase: Drose_14685.
- 7,9,12-Octaketide intermediate 2 <=> 7,9,12-Octaketide intermediate 3. 7,9,12-Octaketide intermediate 2 <=> 7,9,12-Octaketide intermediate 3 + 2 H2O (R09265, EC 4.2.1.-). Catalysed by aromatase: Drose_14680.
- Malonamoyl-[acyl-carrier protein] + Malonyl-CoA <=> 18-Carbamoyl-3,5,7,9,11,13,15,17-octaoxooctadecanoyl-[acp]. Malonamoyl-[acyl-carrier protein] + 8 Malonyl-CoA <=> 18-Carbamoyl-3,5,7,9,11,13,15,17-octaoxooctadecanoyl-[acp] + 8 CO2 + 8 CoA (R11516, EC 2.3.1.260). Catalysed by minimal PKS ketosynthase (KS/KS alpha): Drose_14695; minimal PKS acyl carrier protein: Drose_14690.
- 18-Carbamoyl-3,5,7,9,11,13,15,17-octaoxooctadecanoyl-[acp] <=> C-9 Reduced nonaketamide. 18-Carbamoyl-3,5,7,9,11,13,15,17-octaoxooctadecanoyl-[acp] + NADPH + H+ <=> C-9 Reduced nonaketamide + NADP+ (R06642, EC 1.1.1.-). Catalysed by ketoreductase: Drose_14685.
- Malonyl-CoA <=> 3,5,7,9,11,13,15,17,19-Nonaoxo-eicosanoyl-[acp]. 10 Malonyl-CoA + Acyl-carrier protein <=> 3,5,7,9,11,13,15,17,19-Nonaoxo-eicosanoyl-[acp] + 10 CO2 + 10 CoA (R06643, EC 2.3.1.235, 2.3.1.-). Catalysed by minimal PKS ketosynthase (KS/KS alpha): Drose_14695; minimal PKS acyl carrier protein: Drose_14690.
- 7,9,12-Decaketide intermediate 1 <=> 7,9,12-Decaketide intermediate 2. 7,9,12-Decaketide intermediate 1 + NADPH + H+ <=> 7,9,12-Decaketide intermediate 2 + NADP+ (R09263, EC 1.1.1.-). Catalysed by ketoreductase: Drose_14685.
- 3-Oxo-OPC8-CoA <=> OPC6-CoA. OPC6-CoA + Acetyl-CoA <=> CoA + 3-Oxo-OPC8-CoA (R07891, EC 2.3.1.16). Catalysed by acetyl-CoA acyltransferase: Drose_08970.
- 3-Oxo-OPC6-CoA <=> OPC4-CoA. OPC4-CoA + Acetyl-CoA <=> CoA + 3-Oxo-OPC6-CoA (R07895, EC 2.3.1.16). Catalysed by acetyl-CoA acyltransferase: Drose_08970.
- 3-Oxo-OPC4-CoA <=> (+)-7-Isojasmonic acid CoA. (+)-7-Isojasmonic acid CoA + Acetyl-CoA <=> CoA + 3-Oxo-OPC4-CoA (R07899, EC 2.3.1.16). Catalysed by acetyl-CoA acyltransferase: Drose_08970.
- 15-cis-Phytoene <=> all-trans-Phytofluene. 15-cis-Phytoene + Acceptor <=> all-trans-Phytofluene + Reduced acceptor (R09692, EC 1.3.99.28, 1.3.99.29, 1.3.99.31). Catalysed by phytoene desaturase: crtI (Drose_37565).
- all-trans-Phytofluene <=> all-trans-zeta-Carotene. all-trans-Phytofluene + Acceptor <=> all-trans-zeta-Carotene + Reduced acceptor (R04787, EC 1.3.99.28, 1.3.99.29, 1.3.99.31). Catalysed by phytoene desaturase: crtI.
- all-trans-zeta-Carotene <=> all-trans-Neurosporene. all-trans-zeta-Carotene + Reduced acceptor + Oxygen <=> all-trans-Neurosporene + 2 H2O + Acceptor (R04798, EC 1.3.99.26, 1.3.99.28, 1.3.99.31). Catalysed by phytoene desaturase: crtI.
- all-trans-Neurosporene <=> Lycopene. all-trans-Neurosporene + Reduced acceptor + Oxygen <=> Lycopene + Acceptor + 2 H2O (R04800, EC 1.3.99.26, 1.3.99.31). Catalysed by phytoene desaturase: crtI.
- Acetyl-CoA <=> Acetoacetyl-CoA. 2 Acetyl-CoA <=> CoA + Acetoacetyl-CoA (R00238, EC 2.3.1.16, 2.3.1.9). Catalysed by acetyl-CoA C-acetyltransferase: Drose_07395, Drose_12935, Drose_20090, Drose_20590, Drose_20600, Drose_24705, Drose_26265, Drose_33420, Drose_36845; acetyl-CoA acyltransferase: Drose_08970.
- trans-Anhydromevalonate 5-phosphate <=> Isopentenyl phosphate. trans-Anhydromevalonate 5-phosphate <=> Isopentenyl phosphate + CO2 (R12895, EC 4.1.1.126). Catalysed by flavin prenyltransferase: Drose_00680.
- Chorismate <=> 2-Amino-2-deoxyisochorismate. 2-Amino-2-deoxyisochorismate + L-Glutamate <=> Chorismate + L-Glutamine (R08956, EC 2.6.1.86). Catalysed by 2-amino-4-deoxychorismate synthase: Drose_13370.
- (1R,6R)-6-Hydroxy-2-succinylcyclohexa-2,4-diene-1-carboxylate <=> 2-Succinylbenzoate. 2-Succinylbenzoate + H2O <=> (1R,6R)-6-Hydroxy-2-succinylcyclohexa-2,4-diene-1-carboxylate (R04031, EC 4.2.1.113). Catalysed by o-succinylbenzoate synthase: menC (Drose_27445).
- 2-Phosphoglycolate <=> Glycolate. 2-Phosphoglycolate + H2O <=> Glycolate + Orthophosphate (R01334, EC 3.1.3.18). Catalysed by phosphoglycolate phosphatase: Drose_35525.
- Glycolate + Oxygen <=> Glyoxylate + Hydrogen peroxide (R00475, EC 1.1.3.15). Catalysed by glycolate dehydrogenase FAD-linked subunit: Drose_02380, Drose_10895; glycolate dehydrogenase iron-sulfur subunit: Drose_10885.
- Hydrogen peroxide <=> Oxygen. 2 Hydrogen peroxide <=> Oxygen + 2 H2O (R00009, EC 1.11.1.6). Catalysed by catalase: Drose_09855.
- Glycine <=> L-Serine. 5,10-Methylenetetrahydrofolate + Glycine + H2O <=> Tetrahydrofolate + L-Serine (R00945, EC 2.1.2.1). Catalysed by glycine hydroxymethyltransferase: Drose_07120, Drose_07655, Drose_13430, Drose_24080.
- Glycine <=> Ammonia. Glycine + Tetrahydrofolate + NAD+ <=> 5,10-Methylenetetrahydrofolate + Ammonia + CO2 + NADH + H+ (R01221, EC 1.4.1.27). Catalysed by glycine cleavage system P protein (glycine dehydrogenase): gcvP (Drose_17955); glycine cleavage system P protein (glycine dehydrogenase) subunit 1: gcvPA (Drose_14575); glycine cleavage system P protein (glycine dehydrogenase) subunit 2: gcvPB (Drose_14570); dihydrolipoyl dehydrogenase: lpdA (Drose_29645), lpdA (Drose_30035); glycine cleavage system T protein (aminomethyltransferase): gcvT (Drose_30020); glycine cleavage system H protein: gcvH (Drose_17915), gcvH (Drose_24085).
- 2,5-Diamino-6-(5-phospho-D-ribosylamino)pyrimidin-4(3H)-one <=> 5-Amino-6-(5'-phosphoribosylamino)uracil. 2,5-Diamino-6-(5-phospho-D-ribosylamino)pyrimidin-4(3H)-one + H2O <=> 5-Amino-6-(5'-phosphoribosylamino)uracil + Ammonia (R03459, EC 3.5.4.26). Catalysed by diaminohydroxyphosphoribosylaminopyrimidine deaminase / 5-amino-6-(5-phosphoribosylamino)uracil reductase: ribD (Drose_27620).
- 5-Amino-6-(5'-phosphoribosylamino)uracil <=> 5-Amino-6-(5'-phospho-D-ribitylamino)uracil. 5-Amino-6-(5'-phospho-D-ribitylamino)uracil + NADP+ <=> 5-Amino-6-(5'-phosphoribosylamino)uracil + NADPH + H+ (R03458, EC 1.1.1.193). Catalysed by diaminohydroxyphosphoribosylaminopyrimidine deaminase / 5-amino-6-(5-phosphoribosylamino)uracil reductase: ribD.
- Riboflavin <=> FMN. ATP + Riboflavin <=> ADP + FMN (R00549, EC 2.7.1.26). Catalysed by riboflavin kinase / FMN adenylyltransferase: Drose_08380.
- FMN <=> FAD. ATP + FMN <=> Diphosphate + FAD (R00161, EC 2.7.7.2). Catalysed by riboflavin kinase / FMN adenylyltransferase: Drose_08380.
- Demethylmenaquinol <=> Menaquinol. Demethylmenaquinol + S-Adenosyl-L-methionine <=> Menaquinol + S-Adenosyl-L-homocysteine (R09736, EC 2.1.1.163). Catalysed by demethylmenaquinone methyltransferase / 2-methoxy-6-polyprenyl-1,4-benzoquinol methylase: Drose_00945.
- 4-Hydroxy-3-polyprenylbenzoate <=> 2-Polyprenylphenol. 2-Polyprenylphenol + CO2 <=> 4-Hydroxy-3-polyprenylbenzoate (R04985, EC 4.1.1.98). Catalysed by 4-hydroxy-3-polyprenylbenzoate decarboxylase: Drose_00675; flavin prenyltransferase: Drose_00680.
- 2-Methoxy-6-all-trans-polyprenyl-1,4-benzoquinol <=> 5-Methoxy-2-methyl-3-(all-trans-polyprenyl)benzene-1,4-diol. S-Adenosyl-L-methionine + 2-Methoxy-6-all-trans-polyprenyl-1,4-benzoquinol <=> S-Adenosyl-L-homocysteine + 5-Methoxy-2-methyl-3-(all-trans-polyprenyl)benzene-1,4-diol (R09737, EC 2.1.1.201). Catalysed by demethylmenaquinone methyltransferase / 2-methoxy-6-polyprenyl-1,4-benzoquinol methylase: Drose_00945.
- 3,4-Dihydroxy-L-phenylalanine <=> 4,5-seco-Dopa. 3,4-Dihydroxy-L-phenylalanine + Oxygen <=> 4,5-seco-Dopa (R08836, EC 1.13.11.-). Catalysed by 4,5-DOPA dioxygenase extradiol: ygiD (Drose_22390).
- D-Fructose 6-phosphate <=> D-Mannose 6-phosphate. D-Mannose 6-phosphate <=> D-Fructose 6-phosphate (R00772, EC 5.3.1.8). Catalysed by mannose-6-phosphate isomerase: manA (Drose_33065).
- D-Mannose 6-phosphate <=> D-Mannose 1-phosphate (R01818, EC 5.4.2.8). Catalysed by phosphomannomutase: Drose_04605.
- D-Mannose 1-phosphate <=> GDP-mannose. GTP + D-Mannose 1-phosphate <=> Diphosphate + GDP-mannose (R00885, EC 2.7.7.13). Catalysed by mannose-1-phosphate guanylyltransferase: Drose_33175.
- Isopenicillin N <=> Penicillin N (R04147, EC 5.1.1.17). Catalysed by isopenicillin-N epimerase: Drose_08095.
- Indoleglycerol phosphate <=> Indole. Indoleglycerol phosphate <=> Indole + D-Glyceraldehyde 3-phosphate (R02340, EC 4.2.1.20). Catalysed by tryptophan synthase beta chain: trpB; tryptophan synthase beta chain: Drose_15900.
- L-Methionine <=> S-Adenosyl-L-methionine. Orthophosphate + Diphosphate + S-Adenosyl-L-methionine <=> ATP + L-Methionine + H2O (R00177, EC 2.5.1.6). Catalysed by S-adenosylmethionine synthetase: metK (Drose_27660).
- L-Aspartate 4-semialdehyde <=> (2S,4S)-4-Hydroxy-2,3,4,5-tetrahydrodipicolinate. L-Aspartate 4-semialdehyde + Pyruvate <=> (2S,4S)-4-Hydroxy-2,3,4,5-tetrahydrodipicolinate + H2O (R10147, EC 4.3.3.7). Catalysed by 4-hydroxy-tetrahydrodipicolinate synthase: dapA (Drose_08430).
- 2-Dehydro-3-deoxy-D-arabino-heptonate 7-phosphate <=> 3-Dehydroquinate. 2-Dehydro-3-deoxy-D-arabino-heptonate 7-phosphate <=> 3-Dehydroquinate + Orthophosphate (R03083, EC 4.2.3.4). Catalysed by 3-dehydroquinate synthase: aroB (Drose_27740).
- Shikimate 3-phosphate <=> 5-O-(1-Carboxyvinyl)-3-phosphoshikimate. Phosphoenolpyruvate + Shikimate 3-phosphate <=> Orthophosphate + 5-O-(1-Carboxyvinyl)-3-phosphoshikimate (R03460, EC 2.5.1.19). Catalysed by 3-phosphoshikimate 1-carboxyvinyltransferase: aroA (Drose_05195), aroA (Drose_30140).
- 5-O-(1-Carboxyvinyl)-3-phosphoshikimate <=> Chorismate. 5-O-(1-Carboxyvinyl)-3-phosphoshikimate <=> Chorismate + Orthophosphate (R01714, EC 4.2.3.5). Catalysed by chorismate synthase: aroC (Drose_27750).
- L-4-Hydroxyphenylglycine + L-Arginine + L-Serine <=> Nocardicin G. 5 ATP + 3 L-4-Hydroxyphenylglycine + L-Arginine + L-Serine + H2O <=> 5 AMP + 5 Diphosphate + Nocardicin G + L-4-Hydroxyphenylglycyl-L-arginine (R10880). Catalysed by MbtH protein: Drose_13385, Drose_14860.
- 3-(1-Carboxyvinyloxy)anthranilate <=> 3,4-Dihydro-2-methylene-3-oxo-2H-1,4-benzoxazine-5-carboxylate (R11362). Catalysed by benzoxazolinate moiety biosynthesis protein SgcD5: Drose_13445.
